SRR9275402.asm1 (Gibbons-Lab/2021_microbiome_course_data): 4 hydroxyphenylacetate catabolism
Organism: an organism or community that the file does not name
5 reactions and 1 gene.
The model file names no subsystems; reactions are grouped by the subsystem or pathway that their identifiers have in BiGG, VMH, KEGG or MetaCyc, so a group may be only a fragment of its pathway.

reaction | equation | compartment | EC | gene rule | PMID
4HOXPACMOF: 4 hydroxyphenylacetate 3 monooxygenase FADH2 | 4-Hydroxyphenylacetate + FADH2 + O2 → 3-4-Dihydroxyphenylacetate + FAD + H2O | cytosol | 1.14.14.9 | - | -
DHPDO: 3 4 dihydroxyphenylacetate 2 3 dioxygenase | 3-4-Dihydroxyphenylacetate + O2 → 2-Hydroxy-5-carboxymethylmuconate-Semialdehyde + H+ | cytosol | 1.13.11.15 | - | -
CMCMSAD: 4 carboxy 2 hydroxymuconate 6 semialdehyde dehydrogenase | 2-Hydroxy-5-carboxymethylmuconate-Semialdehyde + H2O + NAD+ → 5-Carboxymethyl-2-hydroxymuconate + 2 H+ + NADH | cytosol | 1.1.1.312, 1.2.1.60 | - | -
CMHMI: 5 carboxymethyl 2 hydroxymuconate delta isomerase | 5-Carboxymethyl-2-hydroxymuconate → 5-Carboxy-2-oxohept-3-enedioate | cytosol | 5.3.3.10 | - | -
OPTCCL: 5 carboxy 2 oxohept 3 enedioate decarboxylation | 5-Carboxy-2-oxohept-3-enedioate + H+ → 2-Hydroxyhepta-2-4-dienedioate + CO2 | cytosol | - | k141_214_21 | -